# Sulfur cycle - Ralstonia syzygii subsp. celebesensis
KEGG pathway rsg01320
Organism: Ralstonia syzygii subsp. celebesensis (Prokaryotes > Bacteria > Betaproteobacteria > Ralstonia)
Genes are placed on KEGG's reference pathway by orthology. The organism may not use every step.
Only part of this genome's gene assignments is listed here.
Class: Pathway map

Sulfur is one of the six most common chemical elements CHNOPS that constitute living organisms. This map shows a biogeochemical cycle of sulfur compounds and how different microorganisms are responsible for chemical transformations under different environments including atmospheric, hydrospheric and lithospheric environments. Details of chemical reactions and responsible enzymes are shown in map00920 for Sulfur metabolism. Here chemical transformations are represented by KEGG modules, including sulfur reduction from elemental sulfur to hydrogen sulfide by sulfur-reducing bacteria and archaea, sulfide oxidation from hydrogen sulfide to elemental sulfur by sulfur-oxidizing phototrophs, sulfur oxidataion from thiosulfate to sulfate by sulfur-oxidizing chemotrophs, dissimilatory sulfate reduction by sulfate-reducing bacteria and archaea, and assimilatory sulfate reduction by both prokaryotes and eukaryotes excluding animals.

Assimilatory sulfate reduction, sulfate => H2S (module M00176, partly present)
1. Sulfate => Adenylyl sulfate. ATP + Sulfate <=> Diphosphate + Adenylyl sulfate (R00529, EC 2.7.7.4). Catalysed by sulfate adenylyltransferase subunit 1: JK151_17475; sulfate adenylyltransferase subunit 2: cysD (JK151_17480).
2. Adenylyl sulfate => 3'-Phosphoadenylyl sulfate. ATP + Adenylyl sulfate <=> ADP + 3'-Phosphoadenylyl sulfate (R00509, EC 2.7.1.25). Catalysed by adenylylsulfate kinase: cysC (JK151_01425).
3. 3'-Phosphoadenylyl sulfate => Sulfite. Thioredoxin + 3'-Phosphoadenylyl sulfate <=> Thioredoxin disulfide + Sulfite + Adenosine 3',5'-bisphosphate (R02021, EC 1.8.4.8). Catalysed by phosphoadenosine phosphosulfate reductase: JK151_17485.
4. Sulfite => Hydrogen sulfide. Hydrogen sulfide + 3 NADP+ + 3 H2O <=> Sulfite + 3 NADPH + 3 H+ (R00858, EC 1.8.1.2). Catalysed by sulfite reductase (NADPH) hemoprotein beta-component: JK151_17495.

Further reactions
* Thiosulfate => Tetrathionate. 2 Thiosulfate + 2 Ferricytochrome c <=> Tetrathionate + 2 Ferrocytochrome c (R00029, EC 1.8.2.2). Catalysed by thiosulfate dehydrogenase: JK151_21715.
* Thiosulfate => Sulfate. Thiosulfate + 5 H2O + 8 Ferricytochrome c <=> 2 Sulfate + 8 Ferrocytochrome c + 10 H+ (R10151). Catalysed by L-cysteine S-thiosulfotransferase: soxA (JK151_01665); L-cysteine S-thiosulfotransferase: soxX (JK151_01670); sulfur-oxidizing protein SoxY: soxY (JK151_01650); sulfur-oxidizing protein SoxZ: soxZ (JK151_01655).
* Hydrogen sulfide => Sulfur. Hydrogen sulfide + 2 Ferricytochrome c <=> Sulfur + 2 Ferrocytochrome c + 2 H+ (R09499, EC 1.8.2.3). Catalysed by sulfide dehydrogenase [flavocytochrome c] flavoprotein chain: JK151_01635.
* Hydrogen sulfide => L-Cysteine. O-Acetyl-L-serine + Hydrogen sulfide <=> L-Cysteine + Acetate (R00897, EC 2.5.1.47). Catalysed by cysteine synthase: JK151_23030.

Modules complete in this genome
* Cysteine biosynthesis, serine => cysteine (M00021)
